# Purine metabolism - Halomonas sp. BDJS001
KEGG pathway habd00230
Organism: Halomonas sp. BDJS001 (Prokaryotes > Bacteria > other Gammaproteobacteria > Halomonas)
Derived from the reference map by orthology, which does not show that the pathway is active here.
Class: Metabolism > Nucleotide metabolism

Adenine ribonucleotide degradation, AMP => Urate (module M00958, complete in this genome)
1) AMP => IMP. Reaction R00181. No gene is listed for this step.
2) IMP => Inosine. IMP + H2O <=> Inosine + Orthophosphate (R01126, EC 3.1.3.5, 3.1.3.-). Catalysed by 5'/3'-nucleotidase: surE (OM794_16225); GMP/IMP 5'-nucleotidase: yrfG (OM794_06845).
3) From the substrate of step 1: AMP => Adenosine. AMP + H2O <=> Adenosine + Orthophosphate (R00183, EC 3.1.3.5). Catalysed by 5'/3'-nucleotidase: surE.
4) Adenosine => Inosine. Adenosine + H2O <=> Inosine + Ammonia (R01560, EC 3.5.4.4). Catalysed by purine-nucleoside/S-methyl-5'-thioadenosine phosphorylase / adenosine deaminase: pgeF (OM794_17840).
5) Inosine <=> Hypoxanthine. Inosine + Orthophosphate <=> Hypoxanthine + alpha-D-Ribose 1-phosphate (R01863, EC 2.4.2.1). Catalysed by purine-nucleoside phosphorylase: deoD (OM794_05200); purine-nucleoside/S-methyl-5'-thioadenosine phosphorylase / adenosine deaminase: pgeF.
6) Hypoxanthine => Xanthine. Hypoxanthine + NAD+ + H2O <=> Xanthine + NADH + H+ (R01768, EC 1.17.1.4). Catalysed by xanthine dehydrogenase YagR molybdenum-binding subunit: OM794_04310, OM794_09955, OM794_10035, OM794_21705; xanthine dehydrogenase YagS FAD-binding subunit: OM794_04305, OM794_10030, OM794_21710; xanthine dehydrogenase small subunit: xdhA (OM794_11755); xanthine dehydrogenase large subunit: xdhB (OM794_11760); xanthine dehydrogenase YagT iron-sulfur-binding subunit: OM794_04300, OM794_09940, OM794_10025, OM794_21715.
7) Xanthine => Urate. Xanthine + NAD+ + H2O <=> Urate + NADH + H+ (R02103, EC 1.17.1.4). Catalysed by xanthine dehydrogenase YagR molybdenum-binding subunit: OM794_04310, OM794_09955, OM794_10035, OM794_21705; xanthine dehydrogenase YagS FAD-binding subunit: OM794_04305, OM794_10030, OM794_21710; xanthine dehydrogenase small subunit: xdhA; xanthine dehydrogenase large subunit: xdhB; xanthine dehydrogenase YagT iron-sulfur-binding subunit: OM794_04300, OM794_09940, OM794_10025, OM794_21715.

Guanine ribonucleotide biosynthesis, IMP => GDP,GTP (module M00050, complete in this genome)
1) IMP => Xanthosine 5'-phosphate. IMP + NAD+ + H2O <=> Xanthosine 5'-phosphate + NADH + H+ (R01130, EC 1.1.1.205). Catalysed by IMP dehydrogenase: guaB (OM794_03980).
2) Xanthosine 5'-phosphate => GMP. ATP + Xanthosine 5'-phosphate + Ammonia <=> AMP + Diphosphate + GMP (R01230, EC 6.3.5.2). Catalysed by GMP synthase (glutamine-hydrolysing): guaA (OM794_03985). Alternatively: ATP + Xanthosine 5'-phosphate + L-Glutamine + H2O <=> AMP + Diphosphate + GMP + L-Glutamate (R01231, EC 6.3.5.2). Catalysed by GMP synthase (glutamine-hydrolysing): guaA.
3) GMP <=> GDP. ATP + GMP <=> ADP + GDP (R00332, EC 2.7.4.8). Catalysed by guanylate kinase: gmk (OM794_22800).
4) GDP <=> GTP. ATP + GDP <=> ADP + GTP (R00330, EC 2.7.4.6). Catalysed by nucleoside-diphosphate kinase: ndk (OM794_03305).

Adenine ribonucleotide biosynthesis, IMP => ADP,ATP (module M00049, complete in this genome)
1) IMP => N6-(1,2-Dicarboxyethyl)-AMP. GTP + IMP + L-Aspartate <=> GDP + Orthophosphate + N6-(1,2-Dicarboxyethyl)-AMP (R01135, EC 6.3.4.4). Catalysed by adenylosuccinate synthase: OM794_08100.
2) N6-(1,2-Dicarboxyethyl)-AMP => AMP. N6-(1,2-Dicarboxyethyl)-AMP <=> Fumarate + AMP (R01083, EC 4.3.2.2). Catalysed by adenylosuccinate lyase: purB (OM794_06255).
3) AMP <=> ADP. ATP + AMP <=> 2 ADP (R00127, EC 2.7.4.3). Catalysed by adenylate kinase: adk (OM794_17230).
4) ADP <=> ATP. ATP + NDP <=> ADP + Nucleoside triphosphate (R00331, EC 2.7.4.6). Catalysed by nucleoside-diphosphate kinase: ndk.

Deoxyribonucleotide biosynthesis, ADP/GDP/CDP/UDP => dATP/dGTP/dCTP/dUTP (module M00053, complete in this genome)
1) ADP => dADP. dADP + Thioredoxin disulfide + H2O <=> Thioredoxin + ADP (R02017, EC 1.17.4.1). Catalysed by ribonucleoside-diphosphate reductase alpha chain: OM794_00530, nrdE (OM794_08715); ribonucleoside-diphosphate reductase beta chain: nrdF (OM794_08720).
2) dADP <=> dATP. ATP + dADP <=> ADP + dATP (R01137, EC 2.7.4.6). Catalysed by nucleoside-diphosphate kinase: ndk.
3) New starting compound: GDP => dGDP. dGDP + Thioredoxin disulfide + H2O <=> GDP + Thioredoxin (R02019, EC 1.17.4.1). Catalysed by ribonucleoside-diphosphate reductase alpha chain: OM794_00530, nrdE; ribonucleoside-diphosphate reductase beta chain: nrdF.
4) dGDP <=> dGTP. ATP + dGDP <=> ADP + dGTP (R01857, EC 2.7.4.6). Catalysed by nucleoside-diphosphate kinase: ndk.
5) New starting compound: CDP => dCDP. dCDP + Thioredoxin disulfide + H2O <=> Thioredoxin + CDP (R02024, EC 1.17.4.1). Catalysed by ribonucleoside-diphosphate reductase alpha chain: OM794_00530, nrdE; ribonucleoside-diphosphate reductase beta chain: nrdF.
6) dCDP => dCTP. ATP + dCDP <=> ADP + dCTP (R02326, EC 2.7.4.6). Catalysed by nucleoside-diphosphate kinase: ndk.
7) New starting compound: UDP => dUDP. dUDP + Thioredoxin disulfide + H2O <=> Thioredoxin + UDP (R02018, EC 1.17.4.1). Catalysed by ribonucleoside-diphosphate reductase alpha chain: OM794_00530, nrdE; ribonucleoside-diphosphate reductase beta chain: nrdF.
8) dUDP => dUTP. ATP + dUDP <=> ADP + dUTP (R02331, EC 2.7.4.6). Catalysed by nucleoside-diphosphate kinase: ndk.

Guanine ribonucleotide degradation, GMP => Urate (module M00959, complete in this genome)
1) GMP => Guanosine. GMP + H2O <=> Guanosine + Orthophosphate (R01227, EC 3.1.3.5, 3.1.3.-). Catalysed by 5'/3'-nucleotidase: surE; GMP/IMP 5'-nucleotidase: yrfG.
2) Guanosine <=> Guanine. Guanosine + Orthophosphate <=> Guanine + alpha-D-Ribose 1-phosphate (R02147, EC 2.4.2.1). Catalysed by purine-nucleoside phosphorylase: deoD; purine-nucleoside/S-methyl-5'-thioadenosine phosphorylase / adenosine deaminase: pgeF.
3) Guanine => Xanthine. Guanine + H2O <=> Xanthine + Ammonia (R01676, EC 3.5.4.3). Catalysed by guanine deaminase: guaD (OM794_11770).
4) Xanthine => Urate. Reaction R02103 (OM794_04310, OM794_09955, OM794_10035, OM794_21705, OM794_04305, OM794_10030, OM794_21710, xdhA, xdhB, OM794_04300, OM794_09940, OM794_10025, OM794_21715), as in step 7 of module M00958.

De novo purine biosynthesis, PRPP + glutamine => IMP (module M00048, partly present)
1) 5-Phospho-alpha-D-ribose 1-diphosphate + L-Glutamine => 5-Phosphoribosylamine. Reaction R01072. No gene is listed for this step.
2) 5-Phosphoribosylamine => 5'-Phosphoribosylglycinamide. ATP + 5-Phosphoribosylamine + Glycine <=> ADP + Orthophosphate + 5'-Phosphoribosylglycinamide (R04144, EC 6.3.4.13). Catalysed by phosphoribosylamine---glycine ligase: purD (OM794_14320).
3) 5'-Phosphoribosylglycinamide => 5'-Phosphoribosyl-N-formylglycinamide. 10-Formyltetrahydrofolate + 5'-Phosphoribosylglycinamide <=> Tetrahydrofolate + 5'-Phosphoribosyl-N-formylglycinamide (R04325, EC 2.1.2.2). Catalysed by phosphoribosylglycinamide formyltransferase 1: purN (OM794_12100).
4) 5'-Phosphoribosyl-N-formylglycinamide => 2-(Formamido)-N1-(5'-phosphoribosyl)acetamidine. ATP + 5'-Phosphoribosyl-N-formylglycinamide + L-Glutamine + H2O <=> ADP + Orthophosphate + 2-(Formamido)-N1-(5'-phosphoribosyl)acetamidine + L-Glutamate (R04463, EC 6.3.5.3). Catalysed by phosphoribosylformylglycinamidine synthase: purL (OM794_17345).
5) 2-(Formamido)-N1-(5'-phosphoribosyl)acetamidine => Aminoimidazole ribotide. ATP + 2-(Formamido)-N1-(5'-phosphoribosyl)acetamidine <=> ADP + Orthophosphate + Aminoimidazole ribotide (R04208, EC 6.3.3.1). Catalysed by phosphoribosylformylglycinamidine cyclo-ligase: purM (OM794_12095).
6) Aminoimidazole ribotide => 5-Carboxyamino-1-(5-phospho-D-ribosyl)imidazole. ATP + Aminoimidazole ribotide + HCO3- <=> ADP + Orthophosphate + 5-Carboxyamino-1-(5-phospho-D-ribosyl)imidazole (R07404, EC 6.3.4.18). Catalysed by 5-(carboxyamino)imidazole ribonucleotide synthase: OM794_14635.
7) 5-Carboxyamino-1-(5-phospho-D-ribosyl)imidazole <=> 1-(5-Phospho-D-ribosyl)-5-amino-4-imidazolecarboxylate (R07405, EC 5.4.99.18). Catalysed by 5-(carboxyamino)imidazole ribonucleotide mutase: purE (OM794_14640).
8) 1-(5-Phospho-D-ribosyl)-5-amino-4-imidazolecarboxylate <=> 1-(5'-Phosphoribosyl)-5-amino-4-(N-succinocarboxamide)-imidazole. ATP + 1-(5-Phospho-D-ribosyl)-5-amino-4-imidazolecarboxylate + L-Aspartate <=> ADP + Orthophosphate + 1-(5'-Phosphoribosyl)-5-amino-4-(N-succinocarboxamide)-imidazole (R04591, EC 6.3.2.6). Catalysed by phosphoribosylaminoimidazole-succinocarboxamide synthase: OM794_17265.
9) 1-(5'-Phosphoribosyl)-5-amino-4-(N-succinocarboxamide)-imidazole <=> 1-(5'-Phosphoribosyl)-5-amino-4-imidazolecarboxamide. 1-(5'-Phosphoribosyl)-5-amino-4-(N-succinocarboxamide)-imidazole <=> Fumarate + 1-(5'-Phosphoribosyl)-5-amino-4-imidazolecarboxamide (R04559, EC 4.3.2.2). Catalysed by adenylosuccinate lyase: purB.
10) 1-(5'-Phosphoribosyl)-5-amino-4-imidazolecarboxamide => 1-(5'-Phosphoribosyl)-5-formamido-4-imidazolecarboxamide. 10-Formyltetrahydrofolate + 1-(5'-Phosphoribosyl)-5-amino-4-imidazolecarboxamide <=> Tetrahydrofolate + 1-(5'-Phosphoribosyl)-5-formamido-4-imidazolecarboxamide (R04560, EC 2.1.2.3). Catalysed by phosphoribosylaminoimidazolecarboxamide formyltransferase / IMP cyclohydrolase: purH (OM794_09595).
11) 1-(5'-Phosphoribosyl)-5-formamido-4-imidazolecarboxamide <=> IMP. IMP + H2O <=> 1-(5'-Phosphoribosyl)-5-formamido-4-imidazolecarboxamide (R01127, EC 3.5.4.10). Catalysed by phosphoribosylaminoimidazolecarboxamide formyltransferase / IMP cyclohydrolase: purH.

Purine degradation, xanthine => urea (module M00546, partly present)
1) Xanthine => Urate. Reaction R02103 (OM794_04310, OM794_09955, OM794_10035, OM794_21705, OM794_04305, OM794_10030, OM794_21710, xdhA, xdhB, OM794_04300, OM794_09940, OM794_10025, OM794_21715), as in step 7 of module M00958.
2) Urate => 5-Hydroxyisourate. Reaction R02106 or R09514. No gene is listed for this step.
3) 5-Hydroxyisourate => 5-Hydroxy-2-oxo-4-ureido-2,5-dihydro-1H-imidazole-5-carboxylate. 5-Hydroxyisourate + H2O <=> 5-Hydroxy-2-oxo-4-ureido-2,5-dihydro-1H-imidazole-5-carboxylate (R06601, EC 3.5.2.17). Catalysed by 5-hydroxyisourate hydrolase: uraH (OM794_16970).
4) 5-Hydroxy-2-oxo-4-ureido-2,5-dihydro-1H-imidazole-5-carboxylate => (S)-Allantoin. 5-Hydroxy-2-oxo-4-ureido-2,5-dihydro-1H-imidazole-5-carboxylate <=> (S)-Allantoin + CO2 (R06604, EC 4.1.1.97). Catalysed by 2-oxo-4-hydroxy-4-carboxy-5-ureidoimidazoline decarboxylase: uraD (OM794_16975).
5) (S)-Allantoin <=> Allantoate. (S)-Allantoin + H2O <=> Allantoate (R02425, EC 3.5.2.5). Catalysed by allantoinase: puuE (OM794_16875).
6) Allantoate <=> Urea. Reaction R02422. No gene is listed for this step.

Further reactions
D-Ribose 5-phosphate => 5-Phospho-alpha-D-ribose 1-diphosphate. ATP + D-Ribose 5-phosphate <=> AMP + 5-Phospho-alpha-D-ribose 1-diphosphate (R01049, EC 2.7.6.1). Catalysed by ribose-phosphate pyrophosphokinase: OM794_15110.
1-(5'-Phosphoribosyl)-5-amino-4-imidazolecarboxamide <=> 5-Amino-4-imidazolecarboxyamide. 1-(5'-Phosphoribosyl)-5-amino-4-imidazolecarboxamide + Diphosphate <=> 5-Amino-4-imidazolecarboxyamide + 5-Phospho-alpha-D-ribose 1-diphosphate (R04378, EC 2.4.2.7). Catalysed by adenine phosphoribosyltransferase: OM794_12025.
AMP => Adenine. AMP + H2O <=> Adenine + D-Ribose 5-phosphate (R00182, EC 3.2.2.4). Catalysed by pyrimidine/purine-5'-nucleotide nucleosidase: ppnN (OM794_10595).
Adenine => Hypoxanthine. Adenine + H2O <=> Hypoxanthine + Ammonia (R01244, EC 3.5.4.2). Catalysed by adenine deaminase: OM794_11800.
Hypoxanthine => IMP. IMP + Diphosphate <=> Hypoxanthine + 5-Phospho-alpha-D-ribose 1-diphosphate (R01132, EC 2.4.2.8). Catalysed by hypoxanthine phosphoribosyltransferase: OM794_11950.
Adenine <=> Deoxyadenosine. Deoxyadenosine + Orthophosphate <=> Adenine + 2-Deoxy-D-ribose 1-phosphate (R02557, EC 2.4.2.1). Catalysed by purine-nucleoside phosphorylase: deoD.
dAMP <=> dADP. ATP + dAMP <=> ADP + dADP (R01547, EC 2.7.4.3). Catalysed by adenylate kinase: adk.
dAMP <=> Deoxyadenosine. dAMP + H2O <=> Deoxyadenosine + Orthophosphate (R02088, EC 3.1.3.5). Catalysed by 5'/3'-nucleotidase: surE.
Deoxyinosine <=> Hypoxanthine. Deoxyinosine + Orthophosphate <=> Hypoxanthine + 2-Deoxy-D-ribose 1-phosphate (R02748, EC 2.4.2.1). Catalysed by purine-nucleoside phosphorylase: deoD.
AMP <=> Adenine. AMP + Diphosphate <=> Adenine + 5-Phospho-alpha-D-ribose 1-diphosphate (R00190, EC 2.4.2.7). Catalysed by adenine phosphoribosyltransferase: OM794_12025.
Adenosine <=> Adenine. Adenosine + Orthophosphate <=> Adenine + alpha-D-Ribose 1-phosphate (R01561, EC 2.4.2.1). Catalysed by purine-nucleoside phosphorylase: deoD; purine-nucleoside/S-methyl-5'-thioadenosine phosphorylase / adenosine deaminase: pgeF.
Xanthine => Xanthosine 5'-phosphate. Xanthosine 5'-phosphate + Diphosphate <=> Xanthine + 5-Phospho-alpha-D-ribose 1-diphosphate (R02142, EC 2.4.2.22, 2.4.2.8). Catalysed by hypoxanthine phosphoribosyltransferase: OM794_11950; xanthine phosphoribosyltransferase: gpt (OM794_12020).
Xanthosine 5'-phosphate => Xanthosine. Xanthosine 5'-phosphate + H2O <=> Xanthosine + Orthophosphate (R02719, EC 3.1.3.5). Catalysed by 5'/3'-nucleotidase: surE.
Xanthosine <=> Xanthine. Xanthosine + Orthophosphate <=> Xanthine + alpha-D-Ribose 1-phosphate (R02297, EC 2.4.2.1). Catalysed by purine-nucleoside phosphorylase: deoD.
(S)-Allantoin <=> (R)(-)-Allantoin (R03925, EC 5.1.99.3). Catalysed by allantoin racemase: OM794_16880, OM794_21065.
Allantoate => (S)-Ureidoglycine. Allantoate + H2O <=> (S)-Ureidoglycine + Ammonia + CO2 (R02423, EC 3.5.3.9). Catalysed by allantoate deiminase: OM794_19540.
(S)-Ureidoglycine => (S)-Ureidoglycolate. (S)-Ureidoglycine + H2O <=> (S)-Ureidoglycolate + Ammonia (R05554, EC 3.5.3.26). Catalysed by (S)-ureidoglycine aminohydrolase: OM794_16840.
(S)-Ureidoglycolate <=> Urea + Glyoxylate. (S)-Ureidoglycolate <=> Glyoxylate + Urea (R00776, EC 4.3.2.3). Catalysed by ureidoglycolate lyase: OM794_16835.
Urea => HCO3- + Ammonia. Urea + 2 H2O <=> HCO3- + 2 Ammonia (R13420, EC 3.5.1.5). Catalysed by urease subunit alpha: ureC (OM794_21185); urease subunit beta: OM794_21190; urease subunit gamma: OM794_21195.
Oxamate => Oxalate + Ammonia. Oxamate + H2O <=> Oxalate + Ammonia (R11617, EC 3.5.1.126). Catalysed by oxamate amidohydrolase: OM794_06405.
ATP => AMP. ATP + H2O <=> AMP + Diphosphate (R00087, EC 3.6.1.9). Catalysed by nucleoside triphosphate diphosphatase: mazG (OM794_08865).
3',5'-Cyclic AMP => AMP. 3',5'-Cyclic AMP + H2O <=> AMP (R00191, EC 3.1.4.53). Catalysed by 3',5'-cyclic-AMP phosphodiesterase: OM794_07800.
ATP => dATP. ATP + Formate <=> dATP + CO2 + H2O (R11634, EC 1.1.98.6). Catalysed by ribonucleoside-triphosphate reductase (formate): OM794_10505.
Guanine => GMP. GMP + Diphosphate <=> Guanine + 5-Phospho-alpha-D-ribose 1-diphosphate (R01229, EC 2.4.2.22, 2.4.2.8). Catalysed by hypoxanthine phosphoribosyltransferase: OM794_11950; xanthine phosphoribosyltransferase: gpt.
dGTP => dGMP. dGTP + H2O <=> dGMP + Diphosphate (R01855, EC 3.6.1.-). Catalysed by XTP/dITP diphosphohydrolase: rdgB (OM794_23180).
dGMP <=> Deoxyguanosine. dGMP + H2O <=> Deoxyguanosine + Orthophosphate (R01968, EC 3.1.3.5). Catalysed by 5'/3'-nucleotidase: surE.
dGMP <=> dGDP. ATP + dGMP <=> ADP + dGDP (R02090, EC 2.7.4.8). Catalysed by guanylate kinase: gmk.
N6-Succino-2-amino-2'-deoxyadenylate => dZMP. N6-Succino-2-amino-2'-deoxyadenylate <=> dZMP + Fumarate (R12851, EC 4.3.2.2). Catalysed by adenylosuccinate lyase: purB.
dZMP => dZDP. dZMP + ATP <=> dZDP + ADP (R12852, EC 2.7.4.8). Catalysed by guanylate kinase: gmk.
dZDP => dZTP. dZDP + ATP <=> dZTP + ADP (R12853, EC 2.7.4.6). Catalysed by nucleoside-diphosphate kinase: ndk.
Deoxyguanosine <=> Guanine. Deoxyguanosine + Orthophosphate <=> Guanine + 2-Deoxy-D-ribose 1-phosphate (R01969, EC 2.4.2.1). Catalysed by purine-nucleoside phosphorylase: deoD.
dGTP => Deoxyguanosine. dGTP + H2O <=> Deoxyguanosine + Triphosphate (R01856, EC 3.1.5.1). Catalysed by dGTPase: OM794_02085, dgt (OM794_14740).
GTP => GMP. GTP + H2O <=> GMP + Diphosphate (R00426, EC 3.6.1.9). Catalysed by nucleoside triphosphate diphosphatase: mazG.
GTP => Guanosine 3'-diphosphate 5'-triphosphate. ATP + GTP <=> AMP + Guanosine 3'-diphosphate 5'-triphosphate (R00429, EC 2.7.6.5). Catalysed by GTP pyrophosphokinase: relA (OM794_08860); GTP diphosphokinase / guanosine-3',5'-bis(diphosphate) 3'-diphosphatase: OM794_22790.
Guanosine 3'-diphosphate 5'-triphosphate <=> Guanosine 3',5'-bis(diphosphate). Guanosine 3'-diphosphate 5'-triphosphate + H2O <=> Guanosine 3',5'-bis(diphosphate) + Orthophosphate (R03409, EC 3.6.1.11, 3.6.1.40). Catalysed by exopolyphosphatase / guanosine-5'-triphosphate,3'-diphosphate pyrophosphatase: ppx (OM794_02770).
Guanosine 3',5'-bis(diphosphate) <=> GDP. Guanosine 3',5'-bis(diphosphate) + H2O <=> GDP + Diphosphate (R00336, EC 3.1.7.2). Catalysed by GTP diphosphokinase / guanosine-3',5'-bis(diphosphate) 3'-diphosphatase: OM794_22790.
GTP => dGTP. GTP + Formate <=> dGTP + CO2 + H2O (R11633, EC 1.1.98.6). Catalysed by ribonucleoside-triphosphate reductase (formate): OM794_10505.
IDP <=> ITP. ATP + IDP <=> ADP + ITP (R00722, EC 2.7.4.6). Catalysed by nucleoside-diphosphate kinase: ndk.
ITP => IMP. ITP + H2O <=> IMP + Diphosphate (R00720, EC 3.6.1.66). Catalysed by XTP/dITP diphosphohydrolase: rdgB; nucleoside triphosphate diphosphatase: mazG.
ADP-ribose => D-Ribose 5-phosphate. ADP-ribose + H2O <=> AMP + D-Ribose 5-phosphate (R01054, EC 3.6.1.13, 3.6.1.-). Catalysed by ADP-ribose diphosphatase: OM794_07790; ADP compounds hydrolase: nudE (OM794_06840).
alpha-D-Ribose 1-phosphate <=> D-Ribose 5-phosphate (R01057, EC 5.4.2.2, 5.4.2.7). Catalysed by phosphoglucomutase: pgm (OM794_07255); phosphopentomutase: OM794_05205; phosphomannomutase / phosphoglucomutase: OM794_02585.
XTP => Xanthosine 5'-phosphate. XTP + H2O <=> Xanthosine 5'-phosphate + Diphosphate (R02720, EC 3.6.1.66). Catalysed by XTP/dITP diphosphohydrolase: rdgB.
dIDP <=> dITP. ATP + dIDP <=> ADP + dITP (R03530, EC 2.7.4.6). Catalysed by nucleoside-diphosphate kinase: ndk.
dITP => 2'-Deoxyinosine 5'-phosphate. dITP + H2O <=> 2'-Deoxyinosine 5'-phosphate + Diphosphate (R03531, EC 3.6.1.66). Catalysed by XTP/dITP diphosphohydrolase: rdgB.
3'-AMP => Adenosine. 3'-AMP + H2O <=> Adenosine + Orthophosphate (R01562, EC 3.1.3.6). Catalysed by 5'/3'-nucleotidase: surE.
Guanosine 3'-phosphate => Guanosine. Guanosine 3'-phosphate + H2O <=> Guanosine + Orthophosphate (R02148, EC 3.1.3.6). Catalysed by 5'/3'-nucleotidase: surE.
Sulfate => Adenylyl sulfate. ATP + Sulfate <=> Diphosphate + Adenylyl sulfate (R00529, EC 2.7.7.4). Catalysed by bifunctional enzyme CysN/CysC: cysN (OM794_07280); sulfate adenylyltransferase subunit 1: cysN (OM794_07810); sulfate adenylyltransferase subunit 2: cysD (OM794_07275), cysD (OM794_07805).
Adenylyl sulfate => 3'-Phosphoadenylyl sulfate. ATP + Adenylyl sulfate <=> ADP + 3'-Phosphoadenylyl sulfate (R00509, EC 2.7.1.25). Catalysed by bifunctional enzyme CysN/CysC: cysN.

Modules complete in this genome
Adenine ribonucleotide biosynthesis, IMP => ADP,ATP (M00049)
Guanine ribonucleotide biosynthesis, IMP => GDP,GTP (M00050)
Deoxyribonucleotide biosynthesis, ADP/GDP/CDP/UDP => dATP/dGTP/dCTP/dUTP (M00053)
PRPP biosynthesis, ribose-5P => PRPP (M00005)
Guanine ribonucleotide degradation, GMP => Urate (M00959)
Adenine ribonucleotide degradation, AMP => Urate (M00958)
